1349.244 (emmamglass/Bacterial_Pathogens_GENRE_Database): Valine, leucine and isoleucine biosynthesis
Organism: Streptococcus uberis
3 reactions and 2 genes.
The model file names no subsystems; reactions are grouped by the subsystem or pathway that their identifiers have in BiGG, VMH, KEGG or MetaCyc, so a group may be only a fragment of its pathway.
The model names genes by KEGG entries, such as sub:SUB1529. These are probably homologs, not this organism's own genes.

reaction | equation | compartment | EC | gene rule | PMID
rxn29946_c: Valine--Pyruvate Aminotransferase | L-Valine + Pyruvate <=> 3-Methyl-2-oxobutanoate + L-Alanine | cytosol | 2.6.1.66 | sub:SUB1529 | -
rxn27667_c: Acetolactate Synthase | Pyruvate + H+ + 2-Oxobutyrate <=> CO2 + 2-Aceto-2-hydroxybutanoate | cytosol | 2.2.1.6 | sub:SUB1113 | -
rxn30334_c: (S)-2-acetolactate pyruvate-lyase (carboxylating) | 2 Pyruvate + H+ => CO2 + (2S)-2-hydroxy-2-methyl-3-oxobutanoate | cytosol | 2.2.1.6, 4.1.3.18 | sub:SUB1113 | -